One subsystem of iCHO2441 (HamedRst/GEM-engine), a genome-scale metabolic model of an organism or community that the file does not name: 16 reactions and 11 genes.
The model file names no subsystems; reactions are grouped by the subsystem or pathway that their identifiers have in BiGG, VMH, KEGG or MetaCyc, so a group may be only a fragment of its pathway.

- H2O + NAD(1-) + Pristanal c => 2 H+ + NADH(2-) + pristanate in the cytosol. aldehyde dehydrogenase (pristanal, NAD), encoded by 100757658.
- L-Carnitine + 4,8 dimethylnonanoyl-CoA <=> CoA + 4,8-dimethylnonanoyl carnitine in the peroxisome. carnitine dimethyl nonanoyl transferase, revsible, peroxisomal, encoded by 100750995 or 100762198.
- Acetyl-CoA + L-Carnitine <=> CoA + O-acetylcarnitine in the endoplasmic reticulum. carnitine O-acetyltransferase, endolasmic reticulum (EC 2.3.1.7), encoded by 100762198.
- CoA + O-acetylcarnitine => Acetyl-CoA + L-Carnitine in the mitochondrion. carnitine O-aceyltransferase, mitochondrial (EC 2.3.1.7), encoded by 100762198.
- H2O + formyl-CoA(4-) => H+ + CoA + Formate in the cytosol. formyl coa hydrolase (EC 3.1.2.10), no gene assigned.
- cholesterol + Phosphatidylcholine => cholesterol ester + lysophosphatidylcholine in the extracellular space. Lecithin-cholesterol acyltransferase, encoded by 100751451.
- H2O + diglyceride => H+ + Rtotal c + monoacylglycerol 2 in the extracellular space. lipase, extracellular, encoded by 100756973.
- H2O + monoacylglycerol 2 => H+ + Glycerol + R total 2 position in the extracellular space. lipase, extracellular, encoded by 100756973.
- H2O + Octadecanoyl-ACP (n-C18:0ACP) => H+ + octadecanoate (n-C18:0) + acyl carrier protein in the cytosol. fatty-acyl-ACP hydrolase (n-C18:0) (EC 3.1.2.14), encoded by 100689207.
- Malonyl-CoA + acyl carrier protein => CoA + Malonyl-[acyl-carrier protein] in the mitochondrion. Malonyl-CoA-ACP transacylase, mitochondrial (EC 2.3.1.-, 2.3.1.0, 2.3.1.39), encoded by 100770744.
- trans-dodec-2-enoyl-CoA(4-) <=> (5Z)-dodecenoyl-CoA in the mitochondrion. dodecenoyl-Coenzyme A delta isomerase, encoded by 100763456 or 100774222.
- H+ + Malonyl-CoA => CO2 + Acetyl-CoA in the cytosol. Malonyl-CoA Decarboxylase cytoplasmic (EC 4.1.1.9), encoded by 100759191.
- H+ + Malonyl-CoA => Acetyl-CoA + CO2 in the mitochondrion. Malonyl-CoA Decarboxylase, mitochondrial (EC 4.1.1.9), encoded by 100759191.
- H+ + Malonyl-CoA => Acetyl-CoA + CO2 in the peroxisome. Malonyl-CoA Decarboxylase peroxisomal (EC 4.1.1.9), encoded by 100759191.
- Acetyl-CoA + L-Carnitine <=> CoA + O-acetylcarnitine in the peroxisome. carnitine O-acetyltransferase, reverse direction, peroxisomal (EC 2.3.1.7), encoded by 100762198.
- H2O + phytanoyl-CoA(4-) => H+ + CoA + phytanate in the peroxisome. peroxisomal acyl-CoA thioesterase, encoded by 100774016.

Genes: 100757658, 100750995, 100762198, 100751451, 100756973, 100689207, 100770744, 100763456, 100774222, 100759191, 100774016

Subsystem: Fatty Acid Metabolism